PEP-dependent transporter in an organism or community that the file does not name
Subsystem of GCF_020709455.1 (pascalaldo/bigg_models_data), a genome-scale metabolic model of an organism or community that the file does not name. It holds 6 reactions and 26 genes.
The model file names no subsystems; reactions are grouped by the subsystem or pathway that their identifiers have in BiGG, VMH, KEGG or MetaCyc, so a group may be only a fragment of its pathway.

reaction | equation | compartment | EC | gene rule | PMID
CELLBpts_2 | Cellobiose [extracellular space] + 2 H+ [cytosol] + Phosphoenolpyruvate [cytosol] -> Cellobiose 6 phosphate C12H21O14P [cytosol] + Pyruvate [cytosol] | several | - | CLOINNGCF_020709455_03290 or CLOINNGCF_020709455_10290 or (CLOINNGCF_020709455_03285 and CLOINNGCF_020709455_03290 and CLOINNGCF_020709455_08745) or (CLOINNGCF_020709455_08585 and CLOINNGCF_020709455_08590 and CLOINNGCF_020709455_08595) or (CLOINNGCF_020709455_17065 and CLOINNGCF_020709455_17105 and CLOINNGCF_020709455_19740) | -
DACHpts | Diacetylchitobiose [extracellular space] + Phosphoenolpyruvate [cytosol] -> Diacetylchitobiose-6-phosphate [cytosol] + Pyruvate [cytosol] | several | - | CLOINNGCF_020709455_09915 and CLOINNGCF_020709455_09920 and CLOINNGCF_020709455_09925 | -
FUCpts | L-fuculose [extracellular space] + Phosphoenolpyruvate [cytosol] -> L-Fuculose 1-phosphate [cytosol] + Pyruvate [cytosol] | several | - | - | -
GLCADpts | Alpha D-glucose [extracellular space] + Phosphoenolpyruvate [cytosol] -> Alpha-D-glucose 6 phosphate [cytosol] + Pyruvate [cytosol] | several | - | CLOINNGCF_020709455_10705 or CLOINNGCF_020709455_10720 or CLOINNGCF_020709455_16805 or CLOINNGCF_020709455_19080 or (CLOINNGCF_020709455_10720 and CLOINNGCF_020709455_19070) | -
D-sorbitol transport via PEP:Pyr PTS | Phosphoenolpyruvate [cytosol] + D-Sorbitol [extracellular space] -> Pyruvate [cytosol] + D-Sorbitol 6-phosphate [cytosol] | several | - | (CLOINNGCF_020709455_04145 and CLOINNGCF_020709455_13315) or (CLOINNGCF_020709455_10505 and CLOINNGCF_020709455_16745 and CLOINNGCF_020709455_16750) or (CLOINNGCF_020709455_10535 and CLOINNGCF_020709455_16745 and CLOINNGCF_020709455_16750 and CLOINNGCF_020709455_16755) | -
TGTpts | Phosphoenolpyruvate [cytosol] + Tagatose [extracellular space] -> Pyruvate [cytosol] + D-Tagatose 6-phosphate [cytosol] | several | - | CLOINNGCF_020709455_06510 | -